Th17_Cell_SpecificModel (HelikarLab/COMO): Sphingolipid metabolism
Organism: Homo sapiens
46 reactions and 105 genes.

1. Arylsulfatase A (ARSA), EC 3.1.6.8
   H2O + Sulfatide Galactocerebroside → D-Galactosyl-N-Acylsphingosine + H+ + Sulfate  (lysosome)
   Genes: ARSA

2. Galactocerebrosidase (GALC), EC 3.2.1.46
   D-Galactosyl-N-Acylsphingosine + H2O → N-Acylsphingosine + D-Galactose  (lysosome)
   Genes: GALC

3. N-Acylsphingosine Amidohydrolase (ASAH1), EC 3.5.1.23
   N-Acylsphingosine + H2O → R Total + Sphingosine  (lysosome)
   Genes: ASAH1

4. Beta-Galactosidase, Plasma Membrane (BGAL1e)
   Galactosyl Glucosyl Ceramide + H2O → D-Galactose + D-Glucosyl-N-Acylsphingosine  (extracellular)
   Genes: GLB1

5. Beta-Galactosidase, Lysosomal (BGAL1l)
   Ganglioside Gm1 + H2O → D-Galactose + N-Acetyl-Beta-D-Galactosaminyl-(1->4)-[Alpha-N-Acetylneuraminosyl-(2->3)]-Beta-D-Galactosyl-Beta-D-Glucosyl-(1<->1)-Ceramide Anion  (lysosome)
   Genes: ((CTSA)) and ((GLB1)) and ((GALNS)) and ((NEU1)) and ((PSAP)) or ((CTSA)) and ((GLB1)) and ((GALNS)) and ((NEU1)) and ((GM2A)) or ((CTSA)) and ((GLB1)) and ((PSAP)) or ((CTSA)) and ((GLB1)) and ((GM2A))

6. Hexosaminidase A, Lysosomal (HEXA1l)
   N-Acetyl-Beta-D-Galactosaminyl-(1->4)-[Alpha-N-Acetylneuraminosyl-(2->3)]-Beta-D-Galactosyl-Beta-D-Glucosyl-(1<->1)-Ceramide Anion + H2O → N-Acetyl-D-Galactosamine + Alpha-N-Acetylneuraminosyl-(2->3)-Beta-D-Galactosyl-(1->4)-Beta-D-Glucosylceramide  (lysosome)
   Genes: (HEXA) and (HEXB) and (GM2A)

7. Sialidase, Lysosomal (Neu1) (NEU11l)
   Alpha-N-Acetylneuraminosyl-(2->3)-Beta-D-Galactosyl-(1->4)-Beta-D-Glucosylceramide + H2O → N-Acetylneuraminate + Galactosyl Glucosyl Ceramide  (lysosome)
   Genes: (GLB1) and (NEU1) and (CTSA) and (GALNS)

8. Beta-Galactosidase (GLB1), EC 3.2.1.23
   Galactosyl Glucosyl Ceramide + H2O → D-Galactose + D-Glucosyl-N-Acylsphingosine  (lysosome)
   Genes: ((CTSA) and (GLB1) and (GALNS) and (NEU1)) or ((CTSA) and (GLB1))

9. Glucosylceramidase (GBAl), EC 3.2.1.45
   D-Glucosyl-N-Acylsphingosine + H2O → N-Acylsphingosine + D-Glucose  (lysosome)
   Genes: GBA1

10. Beta-Galactosidase, Lysosomal (BGAL3l)
   Gd1B + H2O → D-Galactose + GalNac-Beta1->4(Neuac-Alpha2->8Neuac2->3)Gal-Beta1->4Glc-Beta1->1'Cer  (lysosome)
   Genes: GLB1

11. Hexosaminidase A, Lysosomal (HEXA2l)
   GalNac-Beta1->4(Neuac-Alpha2->8Neuac2->3)Gal-Beta1->4Glc-Beta1->1'Cer + H2O → N-Acetyl-D-Galactosamine + Gd3  (lysosome)
   Genes: (HEXA) and (HEXB)

12. Ceramide Diffusion (CRMte)
   N-Acylsphingosine [extracellular] ⇌ N-Acylsphingosine [cytoplasm]

13. Ceramide Kinase (CERK), EC 2.7.1.138
   ATP + N-Acylsphingosine → ADP + Ceramide 1-Phosphate + H+  (cytoplasm)
   Genes: CERK

14. Phosphatidate Phosphatase (HMR_0767), EC 3.1.3.4
   Ceramide 1-Phosphate + H2O → N-Acylsphingosine + Orthophosphate  (cytoplasm)
   Genes: PLPP1 or LPIN2 or PLPPR2 or PLPPR4 or PLPPR3 or LPIN3 or LPIN1 or PLPP2 or PLPP5 or PLPP3 or PLPP4

15. Sphingosine N-Acyltransferase (HMR_0758), EC 2.3.1.24
   CoA + N-Acylsphingosine + H+ → Acyl Coenzyme A-Ld-Sm-Pool + Sphingosine  (cytoplasm)
   Genes: CERS4 or CERS5 or CERS2 or CERS3 or CERS6 or CERS1

16. Sphingosine N-Acyltransferase (HMR_0750), EC 2.3.1.24
   Acyl Coenzyme A-Ld-Sm-Pool + Sphinganine → CoA + Dihydroceramide + H+  (cytoplasm)
   Genes: CERS4 or CERS5 or CERS2 or CERS3 or CERS6 or CERS1

17. Dihydroceramide Desaturase (DHCRD1)
   Dihydroceramide + NADP+ → N-Acylsphingosine + H+ + NADPH  (cytoplasm)
   Genes: DEGS1 or DEGS2

18. Ceramide Glucosyltransferase (HMR_0761), EC 2.4.1.80
   N-Acylsphingosine + Uridine-5'-Diphosphate-Glucose → D-Glucosyl-N-Acylsphingosine + H+ + Uridine Diphosphate  (cytoplasm)
   Genes: UGCG

19. Glucosylceramidase (GBA), EC 3.2.1.45
   D-Glucosyl-N-Acylsphingosine + H2O → N-Acylsphingosine + D-Glucose  (cytoplasm)
   Genes: GBA1

20. Dihydroceramide Desaturase (DHCRD2)
   Dihydroceramide + FAD → N-Acylsphingosine + FADH2  (cytoplasm)
   Genes: DEGS1 or DEGS2

21. Ceramidase (HMR_0753), EC 3.5.1.23
   Dihydroceramide + H2O + H+ ⇌ Fatty-Acid-Ld-Sm-Pool + Sphinganine  (cytoplasm)
   Genes: ACER3 or ASAH1 or ACER1 or ACER2 or ASAH2

22. Dihydrosphingosine N-Acyltransferase (DSAT), EC 4.1.1.33
   R Total Coenzyme A + Sphinganine → CoA + Dihydroceramide + H+  (cytoplasm)
   Note: CoA transfer not explicitly in rxn (accounted for in Rtotal rxn -> ARTF) NJ

23. RE2675 (RE2675C)
   Dihydroceramide + H+ + NADH + Oxygen → N-Acylsphingosine + 2 H2O + NAD+  (cytoplasm)

24. Sphingolipid Long Chain Base Kinase (Sphinganine) (SLCBK1), EC 2.7.1.91
   ATP + Sphinganine → ADP + H+ + (2S,3R)-2-Azaniumyl-3-Hydroxyoctadecyl Phosphate  (cytoplasm)
   Genes: SPHK2 or SPHK1

25. Sphingosine Kinase 2 (SPHK21c), EC 2.7.1.91
   ATP + Sphingosine → ADP + H+ + Sphingosine 1-Phosphate  (cytoplasm)
   Genes: SPHK2 or SPHK1

26. Phosphatidate Phosphatase (HMR_0775), EC 3.1.3.4
   H2O + Sphingosine 1-Phosphate → Orthophosphate + Sphingosine  (cytoplasm)
   Genes: PLPP1 or LPIN2 or LPIN1 or LPIN3 or PLPP2 or PLPP3

27. Sphinganine-1-Phosphate Palmitaldehyde-Lyase Sphingolipid Metabolism (r0786), EC 4.1.2.27
   Sphingosine 1-Phosphate → Hexadecenal + Ethanolamine Phosphate  (cytoplasm)
   Genes: SGPL1

28. Hexadecanal:NADP+ Delta2-Oxidoreductase (r1457), EC 1.3.1.27
   Hexadecenal + H+ + NADPH → Hexadecanal + NADP+  (cytoplasm)

29. Ganglioside O-Acetylation (GAO1), EC 2.4.1.41
   Acetyl Coenzyme A + Gd3 → CoA + 9-O-Acetylated Gd3  (cytoplasm)
   Genes: SLC33A1
   Note: for humans - seq predicted SLC transporters have been found to have O-acetylation activity on gangliosides NJ

30. Alpha-Galactosidase, Lysosomal (GLA2l)
   H2O + Trihexosyl Ceramide → D-Galactose + Galactosyl Glucosyl Ceramide  (lysosome)
   Genes: (GLA) and (PSAP)

31. Galactosidase, Alpha (GLAl), EC 3.2.1.22
   Digalactosylceramide + H2O → D-Galactose + D-Galactosyl-N-Acylsphingosine  (lysosome)
   Genes: GLA

32. Ceramide Cholinephosphotransferase (HMR_0763), EC 2.7.8.3
   Cytidine-5'-Diphosphatecholine + N-Acylsphingosine → Cytidine 5'-Monophosphate + H+ + Sphingomyelin  (endoplasmic_reticulum)

33. Sphingomyelin Phosphodiesterase (HMR_0795), EC 3.1.4.12
   H2O + Sphingomyelin → Choline Phosphate + N-Acylsphingosine + H+  (cytoplasm)
   Genes: SMPD3 or SMPD2 or SMPD4 or SMPD1 or ENPP7

34. S-Adenosyl-L-Methionine:Phosphodimethylethanolamine N-Methyltransferase (r0789), EC 2.1.1.103
   Phosphodimethylethanolamine + S-Adenosyl-L-Methionine ⇌ S-Adenosyl-L-Homocysteine + Choline Phosphate  (cytoplasm)

35. S-Adenosyl-L-Methionine:Methylethanolamine Phosphate N-Methyltransferase (r0788), EC 2.1.1.103
   N-Methylethanolaminium Phosphate + S-Adenosyl-L-Methionine ⇌ Phosphodimethylethanolamine + S-Adenosyl-L-Homocysteine + 2 H+  (cytoplasm)

36. Sialidase, Nucleus (Neu3 Or Neu1) (NEU38n)
   N-Acetylneuraminosyl-D-Galactosyl-N-Acetyl-D-Galactosaminyl-(N-Acetylneuraminosyl)-D-Galactosyl-D-Glucosylceramide Dianion + H2O → N-Acetylneuraminate + Ganglioside Gm1  (nucleus)
   Genes: NEU3 or NEU1

37. Serine C-Palmitoyltransferase (SERPT), EC 2.3.1.50
   H+ + Palmitoyl Coenzyme A (N-C16:0 Coenzyme A) + L-Serine → (2S)-1-Hydroxy-3-Oxooctadecan-2-Aminium + CO2 + CoA  (cytoplasm)
   Genes: (SPTLC1) and (SPTLC2) and (SPTLC3)

38. 3-Dehydrosphinganine Reductase (3DSPHR), EC 1.1.1.102
   (2S)-1-Hydroxy-3-Oxooctadecan-2-Aminium + H+ + NADPH → NADP+ + Sphinganine  (cytoplasm)
   Genes: KDSR

39. Sphingosine-1-Phosphate Lyase (SGPL12r), EC 4.1.2.27
   H2O + Sphingosine 1-Phosphate → Ethanolamine Phosphate + H+ + Hexadecanoate (N-C16:0)  (endoplasmic_reticulum)
   Genes: SGPL1
   Note: SGPL1 gene as per GeneCards states that hexadecanal is produced - the only way to do this and to maintain charge balance would be to have H2 gas as substrate - remarkably implausible. Due to lack of information to indicate otherwise, added water to breakdown components into ethamp and palmitate NJ

40. Sphingomyelin Phosphodiesterase 3, Neutral Membrane (Neutral Sphingomyelinase Ii) (SMPD3g), EC 4.1.2.27
   H2O + Sphingomyelin → Choline Phosphate + N-Acylsphingosine + H+  (Golgi)
   Genes: SMPD3 or ENPP7 or SMPD4

41. Sphingomyelin Phosphodiesterase 3, Neutral Membrane (Neutral Sphingomyelinase Ii) (SMPD3l), EC 4.1.2.27
   H2O + Sphingomyelin → Choline Phosphate + N-Acylsphingosine + H+  (lysosome)
   Genes: SMPD3 or SMPD1

42. Sphingosine Kinase 2 (SPHK21n)
   ATP + Sphingosine → ADP + H+ + Sphingosine 1-Phosphate  (nucleus)
   Genes: SPHK2

43. Sphingosine Kinase 2 (SPHK22n)
   ATP + Sphinganine → ADP + H+ + (2S,3R)-2-Azaniumyl-3-Hydroxyoctadecyl Phosphate  (nucleus)
   Genes: SPHK2

44. Sphingomyelin Deacylase (SPHMDAc)
   H2O + Sphingomyelin → R Total + Sphingosylphosphorylcholine  (cytoplasm)
   Evidence: PMID 12069827
   Note: limited details on mechanism, localization, etc. See PMID: 12069827 NJ

45. Ceramide Glucosyltransferase (UGCG), EC 2.4.1.80
   N-Acylsphingosine + Uridine-5'-Diphosphate-Glucose → D-Glucosyl-N-Acylsphingosine + H+ + Uridine Diphosphate  (endoplasmic_reticulum)
   Genes: UGCG

46. HMR 0765 (HMR_0765), EC 2.4.1.-
   D-Glucosyl-N-Acylsphingosine + Uridine-5'-Diphosphate-D-Galactose → Galactosyl Glucosyl Ceramide + H+ + Uridine Diphosphate  (endoplasmic_reticulum)
   Genes: GLT8D1 or B4GALT7 or PIGV or PIGB or POMGNT1 or B4GALT1 or UGGT2 or GALNTL5 or GALNT7 or B4GALT2 or A4GNT or B4GALT6 or PIGZ or GLT8D2 or B4GALT4 or GCNT7 or STT3A or UGGT1 or B4GALNT3 or PIGM or OGT or GBGT1 or B3GNT7 or B4GALT5 or B4GALT3 or B3GALT2 or B3GALNT2 or POGLUT1 or STT3B or B4GALNT2 or MGAT5B or B3GNT2 or B3GALT1 or FUT9 or POFUT3 or QTGAL or B3GNT4 or B3GNT5 or B3GNT8 or B3GNT3 or FUT7 or B4GALNT4 or B3GALT5 or B3GLCT or ALG1L1P or FUT4 or POFUT4 or B3GNT6 or GLT6D1 or MGAT4D or GCNT2P1 or B3GNT9 or ALG1L2

Genes: KDSR, ARSA, ASAH1, GLB1, CTSA, GALNS, NEU1, PSAP, GM2A, CERK, DEGS1, DEGS2, GALC, SLC33A1, GBA1, GLA, HEXA, HEXB, CERS4, CERS5, CERS2, CERS3, CERS6, CERS1, ACER3, ACER1, ACER2, ASAH2, UGCG, GLT8D1, B4GALT7, PIGV, PIGB, POMGNT1, B4GALT1, UGGT2, GALNTL5, GALNT7, B4GALT2, A4GNT, B4GALT6, PIGZ, GLT8D2, B4GALT4, GCNT7, STT3A, UGGT1, B4GALNT3, PIGM, OGT, GBGT1, B3GNT7, B4GALT5, B4GALT3, B3GALT2, B3GALNT2, POGLUT1, STT3B, B4GALNT2, MGAT5B, B3GNT2, B3GALT1, FUT9, POFUT3, QTGAL, B3GNT4, B3GNT5, B3GNT8, B3GNT3, FUT7, B4GALNT4, B3GALT5, B3GLCT, ALG1L1P, FUT4, POFUT4, B3GNT6, GLT6D1, MGAT4D, GCNT2P1, B3GNT9, ALG1L2, PLPP1, LPIN2, PLPPR2, PLPPR4, PLPPR3, LPIN3, LPIN1, PLPP2, PLPP5, PLPP3, PLPP4, SMPD3, SMPD2, SMPD4, SMPD1, ENPP7, NEU3, SGPL1, SPTLC1, SPTLC2, SPTLC3, SPHK2, SPHK1